SRR9219897.asm1 (Gibbons-Lab/2021_microbiome_course_data): Transport, extracellular
Organism: an organism or community that the file does not name
55 reactions and 56 genes.
The model file names no subsystems; reactions are grouped by the subsystem or pathway that their identifiers have in BiGG, VMH, KEGG or MetaCyc, so a group may be only a fragment of its pathway.

1. Assumed Passive Diffusion into Extracellular Space
   (R)-Propane-1,2-diol [cytosol] ⇌ (R)-Propane-1,2-diol [extracellular space]

2. L arabinitol transport via passive diffusion
   L Arabinitol [extracellular space] ⇌ L Arabinitol [cytosol]

3. 4 aminobutyrate reversible transport in via proton symport
   4-Aminobutanoate [extracellular space] + H+ [extracellular space] → 4-Aminobutanoate [cytosol] + H+ [cytosol]
   Genes: k141_239_46

4. Acetaldehyde reversible transport
   Acetaldehyde [extracellular space] ⇌ Acetaldehyde [cytosol]
   Genes: none (spontaneous)

5. N-acetyl-D-mannosamine transport via PTS
   N-Acetyl-D-mannosamine [extracellular space] + Phosphoenolpyruvate [cytosol] → N-Acetyl-D-mannosamine 6-phosphate [cytosol] + Pyruvate [cytosol]
   Genes: k141_239_5 or (k141_623_53 and k141_623_54)

6. N-acetylneuraminate proton symport
   N-Acetylneuraminate [extracellular space] + H+ [extracellular space] → N-Acetylneuraminate [cytosol] + H+ [cytosol]
   Genes: k141_182_9

7. L alanine reversible transport via proton symport
   L-Alanine [extracellular space] + H+ [extracellular space] → L-Alanine [cytosol] + H+ [cytosol]
   Genes: k141_271_19

8. Alanine-Sodium symporter
   L-Alanine [extracellular space] + Sodium [extracellular space] → L-Alanine [cytosol] + Sodium [cytosol]
   Genes: k141_1665_8 or k141_271_19

9. L arganine reversible transport via proton symport
   L-Arginine [extracellular space] + H+ [extracellular space] → L-Arginine [cytosol] + H+ [cytosol]
   Genes: k141_1665_8

10. ARGtiDF
   L-Arginine [extracellular space] ⇌ L-Arginine [cytosol]
   Genes: k141_1665_8

11. Benzoate transport (diffusion)
   Benzoate [extracellular space] ⇌ Benzoate [cytosol]
   Genes: none (spontaneous)

12. CAATPS
   ATP [cytosol] + 2 Calcium [cytosol] + H2O [cytosol] → ADP [cytosol] + 2 Calcium [extracellular space] + H+ [extracellular space] + Phosphate [cytosol]
   Genes: k141_256_102

13. Citrate reversible transport via symport
   Citrate [extracellular space] + H+ [extracellular space] → Citrate [cytosol] + H+ [cytosol]
   Genes: k141_1196_12 or k141_241_36

14. Citrate transport via sodium symport
   Citrate [extracellular space] + Sodium [extracellular space] → Citrate [cytosol] + Sodium [cytosol]
   Genes: k141_1196_12

15. CO2 transporter via diffusion
   CO2 [extracellular space] ⇌ CO2 [cytosol]
   Genes: k141_1359_82 (can also be spontaneous)

16. L cysteine reversible transport via proton symport
   L-Cysteine [extracellular space] + H+ [extracellular space] → L-Cysteine [cytosol] + H+ [cytosol]
   Genes: k141_678_35

17. Cytidine transport in via sodium symport
   Cytidine [extracellular space] + Sodium [extracellular space] → Cytidine [cytosol] + Sodium [cytosol]
   Genes: k141_952_32

18. Deoxyadenosine transport in via proton symport
   Deoxyadenosine [extracellular space] + H+ [extracellular space] → Deoxyadenosine [cytosol] + H+ [cytosol]
   Genes: k141_952_32

19. Deoxycytidine transport in via proton symport
   Deoxycytidine [extracellular space] + H+ [extracellular space] → Deoxycytidine [cytosol] + H+ [cytosol]
   Genes: k141_952_32

20. Deoxyguanosine transport in via proton symport
   Deoxyguanosine [extracellular space] + H+ [extracellular space] → Deoxyguanosine [cytosol] + H+ [cytosol]
   Genes: k141_952_32

21. Deoxyinosine transport in via proton symport
   Deoxyinosine [extracellular space] + H+ [extracellular space] → Deoxyinosine [cytosol] + H+ [cytosol]
   Genes: k141_952_32

22. Deoxyribose transport via ABC system
   ATP [cytosol] + Deoxyribose [extracellular space] + H2O [cytosol] → ADP [cytosol] + Deoxyribose [cytosol] + H+ [cytosol] + Phosphate [cytosol]
   Genes: k141_1665_32 or (k141_1665_32 and k141_182_10 and k141_82_19)

23. Deoxyuridine transport in via proton symport
   Deoxyuridine [extracellular space] + H+ [extracellular space] → Deoxyuridine [cytosol] + H+ [cytosol]
   Genes: k141_952_32

24. Ethanolamine transport via diffusion  extracellular
   Ethanolamine [extracellular space] ⇌ Ethanolamine [cytosol]

25. Iron  II  transport
   Fe2+ [extracellular space] → Fe2+ [cytosol]
   Genes: k141_1349_22 or k141_1359_67 or k141_1359_72 or k141_1359_73 or k141_1617_21 or k141_621_42

26. Formate transport via diffusion
   Formate [cytosol] → Formate [extracellular space]
   Genes: k141_1535_70

27. Fructose transport via PEP:Pyr PTS (f6p generating)
   D-Fructose [extracellular space] + Phosphoenolpyruvate [cytosol] → D-Fructose 6-phosphate [cytosol] + Pyruvate [cytosol]
   Genes: k141_1303_15 or (k141_1303_15 and k141_621_26) or (k141_1616_4 and k141_1616_5) or (k141_1617_8 and k141_1617_9) or (k141_1598_8 and k141_639_10 and k141_639_9) or (k141_621_26 and k141_621_28 and k141_639_9) or (k141_639_10 and k141_639_8 and k141_639_9) or (k141_1598_7 and k141_1598_8 and k141_639_10 and k141_639_9)

28. Glyceraldehyde facilitated diffusion
   D-Glyceraldehyde [extracellular space] ⇌ D-Glyceraldehyde [cytosol]
   Genes: k141_1359_82 or k141_430_76

29. Glycerol transport via channel
   Glycerol [cytosol] ⇌ Glycerol [extracellular space]
   Genes: k141_1359_82 or k141_1535_61 or k141_430_76

30. Glycine reversible transport via proton symport
   Glycine [extracellular space] + H+ [extracellular space] → Glycine [cytosol] + H+ [cytosol]
   Genes: k141_106_17 or k141_271_19

31. Guanine reversible transport via proton symport
   Guanine [extracellular space] + H+ [extracellular space] → Guanine [cytosol] + H+ [cytosol]
   Genes: k141_1317_11 or k141_76_6

32. H2O transport via diffusion
   H2O [extracellular space] ⇌ H2O [cytosol]
   Genes: k141_1359_82 or k141_430_76 (can also be spontaneous)

33. Hypoxanthine reversible transport via proton symport
   H+ [extracellular space] + Hypoxanthine [extracellular space] → H+ [cytosol] + Hypoxanthine [cytosol]
   Genes: k141_1317_11 or k141_76_6

34. Potassium reversible transport  via proton symport
   H+ [extracellular space] + Potassium [extracellular space] → H+ [cytosol] + Potassium [cytosol]
   Genes: k141_459_33 or (k141_1665_48 and k141_208_6) or (k141_208_6 and k141_459_33)

35. LYStiDF
   L-Lysine [extracellular space] ⇌ L-Lysine [cytosol]
   Genes: k141_1665_8

36. Maltotetraose transport via ABC system, EC 3.6.3
   ATP [cytosol] + H2O [cytosol] + Maltotetraose [extracellular space] → ADP [cytosol] + H+ [cytosol] + Maltotetraose [cytosol] + Phosphate [cytosol]
   Genes: k141_256_20

37. Maltose transport in via proton symport
   H+ [extracellular space] + Maltose [extracellular space] → H+ [cytosol] + Maltose [cytosol]
   Genes: k141_182_9

38. D mannose transport in via proton symport
   H+ [extracellular space] + D-Mannose [extracellular space] → H+ [cytosol] + D-Mannose [cytosol]
   Genes: k141_1350_1 or k141_182_9

39. Sodium proton antiporter  HNA is 11
   H+ [extracellular space] + Sodium [cytosol] → H+ [cytosol] + Sodium [extracellular space]
   Genes: k141_239_45 or k141_256_66 or k141_505_1 or k141_952_60

40. Ammonia reversible transport
   Ammonium [extracellular space] ⇌ Ammonium [cytosol]
   Genes: k141_430_76

41. NO transport (diffusion)
   Nitric oxide [extracellular space] ⇌ Nitric oxide [cytosol]

42. Octadecenoate  n C181  transport in via uniport
   Octadecenoate (n-C18:1) [extracellular space] ⇌ Octadecenoate (n-C18:1) [cytosol]

43. Phenylacetaldehyde transport  extracellular
   Phenylacetaldehyde [cytosol] ⇌ Phenylacetaldehyde [extracellular space]

44. Heme transport
   Protoheme [extracellular space] ⇌ Protoheme [cytosol]
   Genes: k141_952_62

45. L proline reversible transport via proton symport
   H+ [extracellular space] + L-Proline [extracellular space] → H+ [cytosol] + L-Proline [cytosol]
   Genes: k141_271_19

46. Spermidine transport in via proton antiport
   H+ [extracellular space] + Spermidine [cytosol] → H+ [cytosol] + Spermidine [extracellular space]
   Genes: k141_1573_16

47. Succinate transport via proton symport
   H+ [extracellular space] + Succinate [extracellular space] → H+ [cytosol] + Succinate [cytosol]
   Genes: k141_678_35

48. Sucrose transport in via proton symport
   H+ [extracellular space] + Sucrose [extracellular space] → H+ [cytosol] + Sucrose [cytosol]
   Genes: k141_182_9

49. Thymidine transport in via sodium symport
   Sodium [extracellular space] + Thymidine [extracellular space] → Sodium [cytosol] + Thymidine [cytosol]
   Genes: k141_952_32

50. Uracil transport via facilated diffusion
   Uracil [extracellular space] ⇌ Uracil [cytosol]
   Genes: k141_1349_12

51. Urea transport via facilitate diffusion
   Urea [extracellular space] ⇌ Urea [cytosol]
   Genes: k141_1359_82 or k141_430_76

52. Uridine transport in via proton symport
   H+ [extracellular space] + Uridine [extracellular space] → H+ [cytosol] + Uridine [cytosol]
   Genes: k141_952_32

53. D xylose reversible transport
   D-Xylose [extracellular space] ⇌ D-Xylose [cytosol]
   Genes: k141_1511_10 and k141_1511_11 and k141_1511_9 and k141_621_26

54. Ornithine transport via diffusion
   Ornithine [extracellular space] ⇌ Ornithine [cytosol]
   Genes: k141_1665_8

55. Putrescine/ornithine antiporter
   Ornithine [cytosol] + Putrescine [extracellular space] ⇌ Ornithine [extracellular space] + Putrescine [cytosol]
   Genes: k141_1349_32